Lysine biosynthesis in Yarrowia lipolytica
Subsystem of Genome-scale model of Yarrowia lipolytica W29 (yhong075-sketch/iyali26_gem), a genome-scale metabolic model of Yarrowia lipolytica. It holds 9 reactions and 12 genes.

- 2-oxoadipic acid + L-glutamate + 2 H+_p+1 ⇌ 2-oxoglutarate + L-2-aminoadipate in the cytoplasm. 2-aminoadipate transaminase (EC 2.6.1.39, 2.6.1.57), encoded by COBRAProtein18 [YALI1E10210g] or YALI1_E24922g [YALI1E24922g] or YALI1_E34072g [YALI1E34072g].
- H2O + NAD + L-saccharopine + H+_p+1 ⇌ 2-oxoglutarate + NADH + L-lysine in the cytoplasm. saccharopine dehydrogenase (NAD, L-lysine forming) (EC 1.5.1.7), encoded by COBRAProtein615 [YALI1B20289g].
- H+_p+1 + NADPH + L-2-aminoadipate ⇌ H2O + NADP(+)_C21H28N7O17P3 + L-allysine in the cytoplasm. L-aminoadipate-semialdehyde dehydrogenase (NADPH) (EC 1.2.1.31), encoded by COBRAProtein463 [YALI1E07676g] and COBRAProtein464 [YALI1E11510g].
- H+_p+1 + NADPH + L-glutamate + L-allysine ⇌ H2O + NADP(+)_C21H28N7O17P3 + L-saccharopine in the cytoplasm. saccharopine dehydrogenase (NADP, L-glutamate forming) (EC 1.5.1.10), encoded by YALI1_D29481g [YALI1D29481g].
- acetyl-CoA + 2-oxoglutarate + H2O → coenzyme A + homocitrate in the nucleus. homocitrate synthase (EC 2.3.3.14), encoded by COBRAProtein421 [YALI1F38776g].
- H2O + acetyl-CoA + 2-oxoglutarate → coenzyme A + homocitrate in the mitochondria. homocitrate synthase (EC 2.3.3.14), encoded by COBRAProtein421 [YALI1F38776g].
- homocitrate ⇌ H2O + but-1-ene-1,2,4-tricarboxylic acid + 3 H+_p+1 in the mitochondria. 2-methylcitrate dehydratase (EC 4.2.1.114, 4.2.1.36), encoded by YALI1_D11984g [YALI1D11984g] or YALI1_E17935g [YALI1E17935g].
- H2O + but-1-ene-1,2,4-tricarboxylic acid + 3 H+_p+1 ⇌ homoisocitrate in the mitochondria. homoacontinate hydratase (EC 4.2.1.36), encoded by COBRAProtein33 [YALI1E03387g].
- NAD + homoisocitrate → 2 H+_p+1 + NADH + carbon dioxide + 2-oxoadipic acid in the mitochondria. homoisocitrate dehydrogenase (EC 1.1.1.87), encoded by YALI1_D13238g [YALI1D13238g].